One subsystem of Lactobacillus_SEED_model (SizheQiu/MetaStLbCom), a genome-scale metabolic model of an organism or community that the file does not name: 39 reactions and 41 genes.
The model file names no subsystems; reactions are grouped by the subsystem or pathway that their identifiers have in BiGG, VMH, KEGG or MetaCyc, so a group may be only a fragment of its pathway.

1. ATP:CMP phosphotransferase, EC 2.7.4.14, 2.7.4.25
   ATP + CMP + H+ ⇌ ADP + CDP  (cytosol_0)
   Genes: s1_NODE_6_length_102913_cov_9.382619_60

2. ATP dCMP phosphotransferase, EC 2.7.4.14, 2.7.4.25
   ATP + H+ + dCMP ⇌ ADP + dCDP  (cytosol_0)
   Genes: s1_NODE_6_length_102913_cov_9.382619_60

3. 2'-Deoxycytidine 5'-monophosphate phosphohydrolase, EC 3.1.3.-, 3.1.3.5
   H2O + dCMP → Phosphate + Deoxycytidine  (cytosol_0)
   Genes: s1_NODE_4_length_120958_cov_10.591276_81

4. Deoxycytidine aminohydrolase, EC 3.5.4.14, 3.5.4.5
   H2O + H+ + Deoxycytidine → NH3 + Deoxyuridine  (cytosol_0)
   Genes: s1_NODE_23_length_14846_cov_9.088767_7 or s1_NODE_4_length_120958_cov_10.591276_29

5. ATP:deoxyuridine 5'-phosphotransferase, EC 2.7.1.21
   ATP + Deoxyuridine ⇌ ADP + H+ + dUMP  (cytosol_0)
   Genes: s1_NODE_1_length_413400_cov_11.140718_98

6. dCTP aminohydrolase (dUMP-forming), EC 3.5.4.30
   2 H2O + dCTP ⇌ PPi + NH3 + H+ + dUMP  (cytosol_0)
   Genes: s1_NODE_23_length_14846_cov_9.088767_7

7. ATP dUMP phosphotransferase, EC 2.7.4.4, 2.7.4.9
   ATP + H+ + dUMP ⇌ ADP + dUDP  (cytosol_0)
   Genes: s1_NODE_4_length_120958_cov_10.591276_101 or s1_NODE_4_length_120958_cov_10.591276_39

8. 2 Deoxyuridine 5 monophosphate phosphohydrolase, EC 3.1.3.5
   H2O + dUMP → Phosphate + Deoxyuridine  (cytosol_0)
   Genes: s1_NODE_4_length_120958_cov_10.591276_81

9. 5,10-Methylenetetrahydrofolate:dUMP C-methyltransferase, EC 2.1.1.45
   5-10-Methylenetetrahydrofolate + dUMP → dTMP + Dihydrofolate  (cytosol_0)
   Genes: s1_NODE_1_length_413400_cov_11.140718_9

10. Thymidylate 5'-phosphohydrolase, EC 3.1.3.35, 3.1.3.5
   H2O + dTMP → Phosphate + Thymidine  (cytosol_0)
   Genes: s1_NODE_4_length_120958_cov_10.591276_81

11. ATP:thymidine 5'-phosphotransferase, EC 2.7.1.21
   ATP + Thymidine ⇌ ADP + H+ + dTMP  (cytosol_0)
   Genes: s1_NODE_1_length_413400_cov_11.140718_98

12. ATP:dTMP phosphotransferase, EC 2.7.4.12, 2.7.4.13, 2.7.4.9
   ATP + H+ + dTMP ⇌ ADP + dTDP  (cytosol_0)
   Genes: s1_NODE_5_length_105080_cov_11.916031_43

13. dCMP aminohydrolase, EC 3.5.4.12
   H2O + H+ + dCMP → NH3 + dUMP  (cytosol_0)
   Genes: s1_NODE_1_length_413400_cov_11.140718_424

14. Orotidine 5 phosphate diphosphate phospho alpha D ribosyl transferase, EC 2.4.2.10
   PRPP + Orotate → PPi + H+ + Orotidylic acid  (cytosol_0)
   Genes: s1_NODE_15_length_30623_cov_10.988575_20 or s1_NODE_4_length_120958_cov_10.591276_16

15. orotidine 5 phosphate carboxy lyase UMP forming, EC 4.1.1.23
   H+ + Orotidylic acid → CO2 + UMP  (cytosol_0)
   Genes: s1_NODE_15_length_30623_cov_10.988575_21

16. Uridine 5'-monophosphate phosphohydrolase, EC 3.1.3.5
   H2O + UMP → Phosphate + Uridine  (cytosol_0)
   Genes: s1_NODE_4_length_120958_cov_10.591276_81

17. Uridine phosphate alpha D ribosyltransferase, EC 2.4.2.2, 2.4.2.3
   Phosphate + Uridine ⇌ Uracil + Ribose 1-phosphate  (cytosol_0)
   Genes: s1_NODE_2_length_151384_cov_13.408719_136

18. UMP diphosphate phospho alpha D ribosyltransferase, EC 2.4.2.9
   Uracil + PRPP → PPi + H+ + UMP  (cytosol_0)
   Genes: (s1_NODE_5_length_105080_cov_11.916031_50 or s1_NODE_10_length_43302_cov_10.427368_37) and s1_NODE_1_length_413400_cov_11.140718_94

19. GTP:uridine 5'-phosphotransferase, EC 2.7.1.48
   GTP + Uridine ⇌ GDP + H+ + UMP  (cytosol_0)
   Genes: s1_NODE_1_length_413400_cov_11.140718_269 or s1_NODE_1_length_413400_cov_11.140718_268

20. ATP UMP phosphotransferase, EC 2.7.4.14, 2.7.4.22, 2.7.4.4
   ATP + H+ + UMP ⇌ ADP + UDP  (cytosol_0)
   Genes: s1_NODE_4_length_120958_cov_10.591276_101 or s1_NODE_1_length_413400_cov_11.140718_352 or s1_NODE_4_length_120958_cov_10.591276_39

21. ATP:uridine 5'-phosphotransferase, EC 2.7.1.48
   ATP + Uridine ⇌ ADP + H+ + UMP  (cytosol_0)
   Genes: s1_NODE_1_length_413400_cov_11.140718_268 or s1_NODE_1_length_413400_cov_11.140718_269

22. ITP:uridine 5'-phosphotransferase, EC 2.7.1.48
   ITP + Uridine ⇌ H+ + IDP + UMP  (cytosol_0)
   Genes: s1_NODE_1_length_413400_cov_11.140718_269 or s1_NODE_1_length_413400_cov_11.140718_268

23. ITP:cytidine 5'-phosphotransferase, EC 2.7.1.48
   ITP + Cytidine ⇌ CMP + H+ + IDP  (cytosol_0)
   Genes: s1_NODE_6_length_102913_cov_9.382619_60

24. (S)-Dihydroorotate amidohydrolase, EC 3.5.2.3
   H2O + S-Dihydroorotate ⇌ H+ + N-Carbamoyl-L-aspartate  (cytosol_0)
   Genes: s1_NODE_11_length_40070_cov_8.912010_5 or s1_NODE_10_length_43302_cov_10.427368_39 or s1_NODE_11_length_40070_cov_8.912010_6

25. 2',3'-Cyclic CMP 3'-nucleotidohydrolase, EC 3.1.4.16
   H2O + 2',3'-Cyclic CMP → H+ + 3'-CMP  (cytosol_0)
   Genes: s1_NODE_6_length_102913_cov_9.382619_84

26. Cytidine-5'-monophosphate phosphohydrolase, EC 3.1.3.5, 3.1.3.91
   H2O + CMP → Phosphate + Cytidine  (cytosol_0)
   Genes: s1_NODE_4_length_120958_cov_10.591276_81

27. GTP:cytidine 5'-phosphotransferase, EC 2.7.1.-, 2.7.1.48
   GTP + Cytidine ⇌ GDP + CMP + H+  (cytosol_0)
   Genes: s1_NODE_1_length_413400_cov_11.140718_269 or s1_NODE_1_length_413400_cov_11.140718_268

28. ATP:cytidine 5'-phosphotransferase, EC 2.7.1.-, 2.7.1.213, 2.7.1.48
   ATP + Cytidine ⇌ ADP + CMP + H+  (cytosol_0)
   Genes: s1_NODE_1_length_413400_cov_11.140718_269 or s1_NODE_1_length_413400_cov_11.140718_268

29. UTP:cytidine 5'-phosphotransferase, EC 2.7.1.48
   UTP + Cytidine ⇌ UDP + CMP + H+  (cytosol_0)
   Genes: s1_NODE_1_length_413400_cov_11.140718_269 or s1_NODE_1_length_413400_cov_11.140718_268

30. Cytidine aminohydrolase, EC 3.5.4.5
   H2O + H+ + Cytidine → NH3 + Uridine  (cytosol_0)
   Genes: s1_NODE_23_length_14846_cov_9.088767_7 or s1_NODE_4_length_120958_cov_10.591276_29

31. 2',3'-Cyclic UMP 3'-nucleotidohydrolase, EC 3.1.4.16
   H2O + 2',3'-Cyclic UMP → H+ + 3'-UMP  (cytosol_0)
   Genes: s1_NODE_6_length_102913_cov_9.382619_84

32. UTP L glutamine amido ligase ADP forming, EC 6.3.4.2
   H2O + ATP + L-Glutamine + UTP → ADP + Phosphate + L-Glutamate + CTP + 2 H+  (cytosol_0)
   Genes: s1_NODE_1_length_413400_cov_11.140718_409

33. 2 Deoxyuridine 5 triphosphate oxydized thioredoxin 2 oxidoreductase, EC 1.17.4.2
   CTP + trdrd → H2O + dCTP + trdox  (cytosol_0)
   Genes: s1_NODE_2_length_151384_cov_13.408719_57

34. NADPH oxidized thioredoxin oxidoreductase, EC 1.6.4.5, 1.8.1.9
   NADPH + H+ + trdox ⇌ NADP + trdrd  (cytosol_0)
   Genes: s1_NODE_5_length_105080_cov_11.916031_1 or s1_NODE_1_length_413400_cov_11.140718_177

35. 2 Deoxyuridine 5 triphosphate oxydized thioredoxin 2 oxidoreductase, EC 1.17.4.2
   UTP + trdrd → H2O + dUTP + trdox  (cytosol_0)
   Genes: s1_NODE_2_length_151384_cov_13.408719_57

36. dUTP nucleotidohydrolase, EC 3.6.1.19, 3.6.1.23
   H2O + dUTP → PPi + 2 H+ + dUMP  (cytosol_0)
   Genes: s1_NODE_12_length_38819_cov_12.738759_5 or s1_NODE_1_length_413400_cov_11.140718_203

37. UTP:ammonia ligase(ADP-forming), EC 6.3.4.2
   ATP + NH3 + UTP ⇌ ADP + Phosphate + CTP + 2 H+  (cytosol_0)
   Genes: s1_NODE_1_length_413400_cov_11.140718_409

38. hydrogen carbonate L glutamine amido ligase ADP forming carbamate phosphorylating, EC 6.3.5.5
   H2O + 2 ATP + L-Glutamine + H2CO3 → 2 ADP + Phosphate + L-Glutamate + 2 H+ + Carbamoylphosphate  (cytosol_0)
   Genes: (s1_NODE_18_length_26341_cov_18.606458_8 or s1_NODE_10_length_43302_cov_10.427368_40 or s1_NODE_11_length_40070_cov_8.912010_22) and (s1_NODE_11_length_40070_cov_8.912010_21 or s1_NODE_10_length_43302_cov_10.427368_41 or s1_NODE_1_length_413400_cov_11.140718_300 or s1_NODE_18_length_26341_cov_18.606458_6 or s1_NODE_1_length_413400_cov_11.140718_299 or s1_NODE_18_length_26341_cov_18.606458_7)

39. Carbamoyl-phosphate:L-aspartate carbamoyltransferase, EC 2.1.3.2
   L-Aspartate + Carbamoylphosphate → Phosphate + H+ + N-Carbamoyl-L-aspartate  (cytosol_0)
   Genes: s1_NODE_10_length_43302_cov_10.427368_38 or s1_NODE_11_length_40070_cov_8.912010_7

Subsystem: Pyrimidine metabolism